One subsystem of The Consensus Genome-Scale Metabolic Model of Yeast (hongzhonglu/digital_cell_course), a genome-scale metabolic model of Saccharomyces cerevisiae S288C: 23 reactions and 10 genes.

- acetyl-CoA + ACP1 ⇌ acetyl-ACP + CoA in the mitochondrion. acetyl-CoA ACP transacylase, encoded by ACP1. PMID 15387819. KEGG R01624; MetaNetX MNXR95376.
- acetyl-CoA + ATP + bicarbonate → ADP + H+ + malonyl-CoA + phosphate in the cytoplasm. acetyl-CoA carboxylase, reaction (EC 6.3.4.14), encoded by BPL1 and ACC1. KEGG R00742; MetaNetX MNXR95219.
- acetyl-CoA + 21 H+ + 7 malonyl-CoA + 14 NADPH → 7 CO2 + 7 CoA + 7 H2O + 14 NADP(+) + palmitoyl-CoA in the cytoplasm. fatty-acyl-CoA synthase (n-C16:0CoA) (EC 2.3.1.86), encoded by FAS1 and FAS2. PMID 22345606.
- acetyl-CoA + 24 H+ + 8 malonyl-CoA + 16 NADPH → 8 CO2 + 8 CoA + 8 H2O + 16 NADP(+) + stearoyl-CoA in the cytoplasm. fatty-acyl-CoA synthase (n-C18:0CoA) (EC 2.3.1.86), encoded by FAS1 and FAS2. PMID 22345606.
- malonyl-CoA + ACP1 ⇌ carboxyacetyl-ACP + CoA in the mitochondrion. malonyl-CoA-ACP transacylase (EC 2.3.1.39), encoded by ACP1 and MCT1. PMID 15387819. KEGG R01626; MetaNetX MNXR101421.
- CoA + ATP + laurate ⇌ lauroyl-CoA + AMP + diphosphate in the endoplasmic reticulum membrane. fatty-acid--CoA ligase (dodecanoate), ER membrane (EC 6.2.1.3), encoded by FAA1. PMID 22345606. MetaNetX MNXR120051.
- CoA + ATP + myristate ⇌ myristoyl-CoA + AMP + diphosphate in the endoplasmic reticulum membrane. fatty-acid--CoA ligase (tetradecanoate), ER membrane (EC 6.2.1.3), encoded by FAA4 or FAA1. PMID 22345606. MetaNetX MNXR126663.
- CoA + ATP + palmitate ⇌ palmitoyl-CoA + AMP + diphosphate in the endoplasmic reticulum membrane. fatty-acid--CoA ligase (hexadecanoate), ER membrane (EC 6.2.1.3), encoded by FAA4 or FAA1. PMID 22345606. KEGG R01280; MetaNetX MNXR99153.
- CoA + ATP + palmitoleate ⇌ palmitoleoyl-CoA(4-) + AMP + diphosphate in the endoplasmic reticulum membrane. fatty-acid--CoA ligase (hexadecenoate), ER membrane (EC 6.2.1.3), encoded by FAA4 or FAA1. PMID 22345606. MetaNetX MNXR126667.
- CoA + ATP + stearate ⇌ stearoyl-CoA + AMP + diphosphate in the endoplasmic reticulum membrane. fatty-acid--CoA ligase (octadecanoate), ER membrane (EC 6.2.1.3), encoded by FAA4 or FAA1. PMID 22345606. MetaNetX MNXR99164.
- CoA + ATP + oleate ⇌ oleoyl-CoA + AMP + diphosphate in the endoplasmic reticulum membrane. fatty-acid--CoA ligase (octadecenoate), ER membrane (EC 6.2.1.3), encoded by FAA4 or FAA1. PMID 22345606. MetaNetX MNXR122919.
- CoA + ATP + laurate ⇌ diphosphate + AMP + lauroyl-CoA in the lipid particle. fatty-acid--CoA ligase (dodecanoate), lipid particle (EC 6.2.1.3), encoded by FAA1. PMID 22345606. MetaNetX MNXR120051.
- CoA + ATP + myristate ⇌ diphosphate + AMP + myristoyl-CoA in the lipid particle. fatty-acid--CoA ligase (tetradecanoate), lipid particle (EC 6.2.1.3), encoded by FAA4 or FAA1. PMID 22345606. MetaNetX MNXR126663.
- CoA + ATP + palmitate ⇌ diphosphate + AMP + palmitoyl-CoA in the lipid particle. fatty-acid--CoA ligase (hexadecanoate), lipid particle (EC 6.2.1.3), encoded by FAA4 or FAA1. PMID 22345606. KEGG R01280; MetaNetX MNXR99153.
- CoA + ATP + palmitoleate ⇌ diphosphate + AMP + palmitoleoyl-CoA(4-) in the lipid particle. fatty-acid--CoA ligase (hexadecenoate), lipid particle (EC 6.2.1.3), encoded by FAA4 or FAA1. PMID 22345606. MetaNetX MNXR126667.
- CoA + ATP + stearate ⇌ diphosphate + AMP + stearoyl-CoA in the lipid particle. fatty-acid--CoA ligase (octadecanoate), lipid particle (EC 6.2.1.3), encoded by FAA4 or FAA1. PMID 22345606. MetaNetX MNXR99164.
- CoA + ATP + oleate ⇌ diphosphate + AMP + oleoyl-CoA in the lipid particle. fatty-acid--CoA ligase (octadecenoate), lipid particle (EC 6.2.1.3), encoded by FAA4 or FAA1. PMID 22345606. MetaNetX MNXR122919.
- ATP + CoA + stearate ⇌ AMP + diphosphate + stearoyl-CoA in the peroxisome. fatty-acid--CoA ligase (octadecanoate), peroxisome (EC 6.2.1.3), encoded by FAA2. PMID 22345606. MetaNetX MNXR99164.
- ATP + CoA + arachidate ⇌ AMP + diphosphate + icosanoyl-CoA in the cell envelope. fatty-acid--CoA ligase (arachidate), cell envelope (EC 6.2.1.3), encoded by FAA3. PMID 22345606.
- ATP + CoA + behenate ⇌ AMP + diphosphate + docosanoyl-CoA in the cell envelope. fatty-acid--CoA ligase (behenate), cell envelope (EC 6.2.1.3), encoded by FAA3. PMID 22345606.
- ATP + CoA + lignoceric acid ⇌ AMP + diphosphate + tetracosanoyl-CoA in the cell envelope. fatty-acid--CoA ligase (lignoceric acid), cell envelope (EC 6.2.1.3), encoded by FAA3. PMID 22345606. MetaNetX MNXR126665.
- ATP + CoA + cerotic acid ⇌ AMP + diphosphate + hexacosanoyl-CoA in the cell envelope. fatty-acid--CoA ligase (cerotic acid), cell envelope (EC 6.2.1.3), encoded by FAA3. PMID 22345606. MetaNetX MNXR128076.
- ATP + CoA + (9Z,12Z)-octadecadienoate → AMP + diphosphate + trans-2,cis-9-octadecadienoyl-CoA in the cytoplasm. long-chain-fatty-acid---CoA ligase (EC 6.2.1.3), encoded by FAA1 or FAA2 or FAA4 or FAA3. MetaNetX MNXR99175. metabolites observed in metabolomics data (PR #156)

Genes: ACP1, BPL1, ACC1, MCT1, FAS1, FAS2, FAA1, FAA4, FAA2, FAA3

Subsystem: Fatty acid biosynthesis